ST32125_grampos_2022gapclosed (jeremymchacon/comets_protocols): Cell wall
Organism: an organism or community that the file does not name
8 reactions and 3 genes.
The model file names no subsystems; reactions are grouped by the subsystem or pathway that their identifiers have in BiGG, VMH, KEGG or MetaCyc, so a group may be only a fragment of its pathway.

1. Lipoteichoic acid synthesis  n24   linked  glucose substituted
   2400 UDPglucose + 2400 CDPglycerol + Diglucosyl 1 2 diacylglycerol => 2400 CMP + 4800 H+ + 2400 UDP + Lipoteichoic acid n24 linked glucose substituted  (cytosol)

2. Lipoteichoic acid synthesis  n24   linked  N acetylglucosamine substituted
   2400 UDP-N-acetyl-D-glucosamine + 2400 CDPglycerol + Diglucosyl 1 2 diacylglycerol => 2400 CMP + 4800 H+ + 2400 UDP + Lipoteichoic acid n24 linked N acetyl D glucosamine  (cytosol)

3. Lipoteichoic acid synthesis  n24   unliked  D alanine substituted
   2400 D-Alanine + 2400 ATP + 2400 H2O + 2400 CDPglycerol + Diglucosyl 1 2 diacylglycerol => 2400 AMP + 2400 CMP + 4800 H+ + 2400 Diphosphate + Lipoteichoic acid n24 linked D alanine substituted  (cytosol)

4. Lipoteichoic acid synthesis  n24   linked  unsubstituted
   2400 CDPglycerol + Diglucosyl 1 2 diacylglycerol => 2400 CMP + 2400 H+ + Lipoteichoic acid n24 linked unsubstituted  (cytosol)

5. Peptidoglycan subunit synthesis
   Undecaprenyl-diphospho-N-acetylmuramoyl-(N-acetylglucosamine)-L-ala-D-glu-meso-2,6-diaminopimeloyl-D-ala-D-ala => H+ + Undecaprenyl diphosphate + Peptidoglycan subunit of Bacillus subtilis  (cytosol)

6. Glycerol teichoic acid  n45   unlinked  unsubstituted
   UDP-N-acetyl-D-glucosamine + UDP-N-acetyl-D-mannosamine + 45 CDPglycerol => 45 CMP + 46 H+ + UDP + UMP + Glycerol teichoic acid n45 unlinked unsubstituted  (cytosol)
   Genes: G_ST2767728022 and ST2767728023 and ST2767728024

7. Glycerol teichoic acid  n45   unlinked  D ala substituted
   45 D-Alanine + 45 ATP + 45 H2O + UDP-N-acetyl-D-glucosamine + UDP-N-acetyl-D-mannosamine + 45 CDPglycerol => 45 AMP + 45 CMP + 91 H+ + 45 Diphosphate + UDP + UMP + Glycerol teichoic acid n45 unlinked D ala substituted  (cytosol)
   Genes: G_ST2767728022 and ST2767728023 and ST2767728024

8. Glycerol teichoic acid  n45   unlinked  glucose substituted
   H2O + UDP-N-acetyl-D-glucosamine + UDP-N-acetyl-D-mannosamine + 45 UDPglucose + 45 CDPglycerol => 45 CMP + 91 H+ + 46 UDP + UMP + Glycerol teichoic acid n45 unlinked glucose substituted  (cytosol)
   Genes: G_ST2767728022 and ST2767728023 and ST2767728024